Citrate cycle (TCA cycle) in Lactococcus lactis subsp. lactis IO-1
Subsystem of Path2Models BMID000000142629, a genome-scale metabolic model of Lactococcus lactis subsp. lactis IO-1. It holds 18 reactions and 14 genes.
The model assigns no subsystems; reactions are grouped by the KEGG pathway of their KEGG reaction, so a group may be only a fragment of its pathway. Arrows are two-way because the pipeline did not curate directions.

reaction | equation | compartment | EC | gene rule | PMID
MNXR5404_i: oxalosuccinate carboxy-lyase (2-oxoglutarate-forming) | H(+) + oxalatosuccinate(3-) ⇌ CO(2) + 2-oxoglutarate | intracellular | 1.1.1.41, 1.1.1.42, 4.1.1.- | lilo_0540 | -
MNXR31728_i: Isocitrate:NAD+ oxidoreductase (decarboxylating) | NAD(+) + isocitrate(3-) ⇌ NADH(2-) + CO(2) + 2-oxoglutarate | intracellular | 1.1.1.286, 1.1.1.41 | lilo_0540 | -
MNXR3972_i: 2-oxoglutarate:ferredoxin oxidoreductase (decarboxylating) | 2 H(+) + CO(2) + 2 reduced ferredoxin + succinyl-CoA(5-) ⇌ CoA + 2 oxidized ferredoxin + 2-oxoglutarate | intracellular | 1.2.7.3 | lilo_0033 | -
MNXR59171_i: R00621 | 2 H(+) + 2-oxoglutarate + Thiamine diphosphate ⇌ CO(2) + 3-Carboxy-1-hydroxypropyl-ThPP | intracellular | 1.2.4.2 | lilo_0033 | -
MNXR59473_i: R03316 | [Dihydrolipoyllysine-residue succinyltransferase] S-succinyldihydrolipoyllysine + Thiamine diphosphate ⇌ 3-Carboxy-1-hydroxypropyl-ThPP + Enzyme N6-(lipoyl)lysine | intracellular | 1.2.4.2 | lilo_0033 | -
MNXR59470_i: R03270 | H(+) + [Dihydrolipoyllysine-residue acetyltransferase] S-acetyldihydrolipoyllysine + Thiamine diphosphate ⇌ 2-Hydroxyethyl-ThPP + Enzyme N6-(lipoyl)lysine | intracellular | 1.2.4.1 | lilo_0035 or lilo_0036 or lilo_0033 or lilo_0034 | -
MNXR59103_i: pyruvate:thiamin diphosphate acetaldehydetransferase (decarboxylating) | H(+) + H(+) + pyruvate + Thiamine diphosphate ⇌ CO(2) + 2-Hydroxyethyl-ThPP | intracellular | 1.2.4.1, 2.2.1.6, 4.1.1.1 | lilo_0035 or lilo_0036 or lilo_1086 or lilo_1113 or lilo_1114 or lilo_0033 or lilo_0034 | -
MNXR56605_i: pyruvate:ferredoxin 2-oxidoreductase (CoA-acetylating) | H(+) + CO(2) + reduced ferredoxin + acetyl-CoA(4-) ⇌ CoA + oxidized ferredoxin + pyruvate | intracellular | 1.2.7.-, 1.2.7.1 | lilo_0033 or lilo_0034 or lilo_0035 or lilo_0036 or lilo_0532 or lilo_0387 | -
MNXR4112_i: Pyruvate:carbon-dioxide ligase (ADP-forming) | pyruvate + ATP + bicarbonate ⇌ H(+) + oxaloacetate + ADP + phosphate | intracellular | 6.4.1.1 | lilo_0537 | -
MNXR1298_i: acetyl-CoA:oxaloacetate C-acetyltransferase (thioester-hydrolysing) | H2O + acetyl-CoA(4-) + oxaloacetate ⇌ H(+) + CoA + citrate | intracellular | 2.3.3.1, 2.3.3.3, 4.1.3.7 | lilo_0538 | -
MNXR443_i: citrate hydro-lyase (cis-aconitate-forming) | H2O + cis-aconitate(3-) ⇌ citrate | intracellular | 4.2.1.3, 4.2.1.4 | lilo_0539 | -
MNXR389_i: acetyl-CoA:oxaloacetate C-acetyltransferase [(pro-S)-carboxymethyl-forming, ADP-phosphorylating] | CoA + citrate + ATP ⇌ acetyl-CoA(4-) + oxaloacetate + ADP + phosphate | intracellular | 2.3.3.8, 4.1.3.6 | lilo_0538 | -
MNXR15075_i: acetyl-CoA:enzyme N6-(dihydrolipoyl)lysine S-acetyltransferase | dihydrolipoylprotein + acetyl-CoA(4-) ⇌ CoA + [Dihydrolipoyllysine-residue acetyltransferase] S-acetyldihydrolipoyllysine | intracellular | 2.3.1.12 | lilo_0034 or lilo_0033 or lilo_0035 or lilo_0036 | -
MNXR60456_i: enzyme N6-(dihydrolipoyl)lysine:NAD+ oxidoreductase | H(+) + NADH(2-) + Enzyme N6-(lipoyl)lysine ⇌ dihydrolipoylprotein + NAD(+) | intracellular | 1.8.1.4 | lilo_0033 or lilo_0034 or lilo_0035 or lilo_0036 | -
MNXR15076_i: succinyl-CoA:enzyme N6-(dihydrolipoyl)lysine S-succinyltransferase | dihydrolipoylprotein + succinyl-CoA(5-) ⇌ CoA + [Dihydrolipoyllysine-residue succinyltransferase] S-succinyldihydrolipoyllysine | intracellular | 2.3.1.61 | lilo_0033 | -
MNXR35657_i: Isocitrate:NADP+ oxidoreductase | H(+) + oxalatosuccinate(3-) + NADPH ⇌ NADP(+) + isocitrate(3-) | intracellular | 1.1.1.42 | lilo_0540 | -
MNXR30609_i: isocitrate hydro-lyase (cis-aconitate-forming) | H2O + cis-aconitate(3-) ⇌ isocitrate(3-) | intracellular | 4.2.1.3 | lilo_0539 | -
MNXR35686_i: Succinate:ubiquinone oxidoreductase | succinate(2-) + Ubiquinone ⇌ Ubiquinol + fumarate(2-) | intracellular | 1.3.5.1 | lilo_1026 | -

Genes: lilo_0035, lilo_0036, lilo_1086, lilo_1113, lilo_1114, lilo_0033, lilo_0034, lilo_0540, lilo_0539, lilo_0538, lilo_0537, lilo_0532, lilo_0387, lilo_1026